# De Novo Triacylglycerol Biosynthesis TG(21:0/18:0/i-14:0) (SMP0105839, PW106880)

Organism: Rattus norvegicus
Category: Metabolic

## Description
A triglyceride (TG, triacylglycerol, TAG, or triacylglyceride) is an ester derived from glycerol and three fatty acids. Triglycerides are the main constituents of body fat in humans and other animals, as well as vegetable fat. They are also present in the blood to enable the bidirectional transference of adipose fat and blood glucose from the liver, and are a major component of human skin oils (Wikipedia). De novo biosynthesis of triglycerides is also known as the phosphatidic acid pathway, and it is mainly associated with the liver and adipose tissue. All membrane-localized enzymes are coloured dark green in the image. First, dihydroxyacetone phosphate (or glycerone phosphate) from glycolysis is used by the cytosolic enzyme glycerol-3-phosphate dehydrogenase [NAD(+)] to synthesize sn-glycerol 3-phosphate. Second, the mitochondrial outer membrane enzyme glycerol-3-phosphate acyltransferase esterifies an acyl-group to the sn-1 position of sn-glycerol 3-phosphate to form 1-acyl-sn-glycerol 3-phosphate (lysophosphatidic acid or LPA). The next three steps are localized to the endoplasmic reticulum membrane. The enzyme 1-acyl-sn-glycerol-3-phosphate acyltransferase converts LPA into phosphatidic acid (1,2-diacyl-sn-glycerol 3-phosphate) by esterifying an acyl-group to the sn-2 position of the glycerol backbone. Next, magnesium-dependent phosphatidate phosphatase catalyzes the conversion of phosphatidic acid into diacylglycerol. Last, the enzyme diacylglycerol O-acyltransferase synthesizes triacylglycerol from diacylglycerol and a fatty acyl-CoA.

## Proteins
Glycerol-3-phosphate dehydrogenase [NAD(+)] (Gpd1l, D3ZAP9); Glycerol-3-phosphate acyltransferase 2, mitochondrial (Gpat2, D3ZI76); 1-acylglycerol-3-phosphate O-acyltransferase 1; Lipin 2; Diacylglycerol O-acyltransferase 1 (Dgat1, Q9ERM3)

## Metabolites
Coenzyme A; DG(21:0/18:0/0:0); Dihydroxyacetone phosphate; Glycerol 3-phosphate; Heneicosanoyl-CoA; Hydrogen Ion; Isotetradecanoyl-CoA; LPA(21:0/0:0); NAD; NADH; PA(21:0/18:0); Phosphate; Stearoyl-CoA; TG(21:0/18:0/i-14:0); Water

## Reactions
1. NADH + Dihydroxyacetone phosphate + Hydrogen Ion => NAD + Glycerol 3-phosphate; catalysed by Glycerol-3-phosphate dehydrogenase [NAD(+)], cytoplasmic (Gpd1l)
2. Heneicosanoyl-CoA + Glycerol 3-phosphate => Coenzyme A + LPA(21:0/0:0); catalysed by Glycerol-3-phosphate acyltransferase 2, mitochondrial (Gpat2)
3. Transport: LPA(21:0/0:0) [Mitochondrial Outer Membrane] => LPA(21:0/0:0) [Endoplasmic Reticulum Membrane]
4. Stearoyl-CoA + LPA(21:0/0:0) => Coenzyme A + PA(21:0/18:0); catalysed by 1-acylglycerol-3-phosphate O-acyltransferase 1
5. Water + PA(21:0/18:0) => DG(21:0/18:0/0:0) + Phosphate; catalysed by Lipin 2
6. DG(21:0/18:0/0:0) + Isotetradecanoyl-CoA => Coenzyme A + TG(21:0/18:0/i-14:0); catalysed by Diacylglycerol O-acyltransferase (Dgat1)

## Linked pathways
Glycolysis via Dihydroxyacetone phosphate